One subsystem of Model Exported from COBRA Toolbox (hongzhonglu/yeast_GEM_multi_omics_analysis), a genome-scale metabolic model of Saccharomyces cerevisiae S288C: 4 reactions and 6 genes.

- 6-(alpha-D-glucosaminyl)-O-acyl-1-phosphatidyl-1D-myo-inositol + dolichyl D-mannosyl phosphate <=> 6-O-[alpha-D-mannosyl-(1->4)-alpha-D-glucosaminyl]-O-acyl-1-phosphatidyl-1D-myo-inositol + dolichyl phosphate in the cytoplasm. GPI-anchor assembly, step 5, encoded by PBN1 and GPI14.
- 6-O-[alpha-D-mannosyl-(1->4)-alpha-D-glucosaminyl]-O-acyl-1-phosphatidyl-1D-myo-inositol + phosphatidylethanolamine backbone <=> 6-O-{2-O-[(2-aminoethyl)phosphoryl]-alpha-D-mannosyl-(1->4)-alpha-D-glucosaminyl}-O-acyl-1-phosphatidyl-1D-myo-inositol in the cytoplasm. GPI-anchor assembly, step 6, encoded by MCD4.
- dolichyl D-mannosyl phosphate + G00149 <=> dolichyl phosphate + H+ + G00140 in the cytoplasm. GPI mannosyltransferase 4 (EC 2.4.1.-) (GPI mannosyltransferase IV) (GPI-MT-IV), encoded by SMP3. added after new annotation (PR #142)
- 6-O-{alpha-D-mannosyl-(1->2)-alpha-D-mannosyl-(1->6)-2-O-[(2-aminoethyl)phosphoryl]-alpha-D-mannosyl-(1->4)-alpha-D-glucosaminyl}-O-acyl-1-phosphatidyl-1D-myo-inositol + phosphatidylethanolamine backbone <=> 6-[6-(2-aminoethylphosphoryl)-alpha-mannosyl-(1->6)-2-(2-aminoethylphosphoryl)-alpha-mannosyl-(1->6)-alpha-2-(2-aminoethylphosphoryl)mannosyl-(1->4)-alpha-glucosaminyl]-O-acyl-1-phosphatidyl-1D-myo-inositol + diglyceride backbone in the cytoplasm. GPI-anchor assembly, step 9, encoded by GPI11 or GPI13.

Genes: PBN1, GPI14, MCD4, GPI11, GPI13, SMP3

Subsystem: Glycosylphosphatidylinositol (gpi)-anchor biosynthesis